One carbon pool by folate in Ligilactobacillus murinus
Subsystem of Lactobacillus murinus strain EF-1 (Tjmoutinho/Lactobacillus), a genome-scale metabolic model of Ligilactobacillus murinus. It holds 10 reactions and 6 genes.
The model file names no subsystems; reactions are grouped by the subsystem or pathway that their identifiers have in BiGG, VMH, KEGG or MetaCyc, so a group may be only a fragment of its pathway.

reaction | equation | compartment | EC | gene rule | PMID
rxn00907_c: 5,10-methylenetetrahydrofolate:NADP+ oxidoreductase | NADP + 5-10-Methylenetetrahydrofolate ⇌ NADPH + 5-10-Methenyltetrahydrofolate | cytosol | 1.5.1.5 | 1622_._15_._peg_._1782 and 1622_._15_._peg_._1782 | -
rxn01211_c: 5,10-Methenyltetrahydrofolate 5-hydrolase(decyclizing) | H2O + 5-10-Methenyltetrahydrofolate ⇌ H+ + 10-Formyltetrahydrofolate | cytosol | 3.5.4.9 | 1622_._15_._peg_._1856 or (1622_._15_._peg_._1782 and 1622_._15_._peg_._1782) | -
rxn00690_c: Formate:tetrahydrofolate ligase (ADP-forming) | ATP + Formate + Tetrahydrofolate ⇌ ADP + Phosphate + 10-Formyltetrahydrofolate | cytosol | 6.3.4.3 | 1622_._15_._peg_._1856 | -
rxn03005_c: rxn03005 | 2 H+ + Tetrahydrofolate + N-Formyl-GAR ⇌ H2O + 5-10-Methenyltetrahydrofolate + GAR | cytosol | 2.1.2.2 | 1622_._15_._peg_._2224 | -
rxn01652_c: S-Aminomethyldihydrolipoylprotein:(6S)-tetrahydrofolate aminomethyltransferase (ammonia-forming) | H2O + 5-10-Methenyltetrahydrofolate ⇌ H+ + 5-Formyltetrahydrofolate | cytosol | 2.1.2.10 | 1622_._15_._peg_._2224 | -
rxn02283_c: 5-Formyltetrahydrofolate:L-glutamate N-formiminotransferase | L-Glutamate + 5-Formyltetrahydrofolate ⇌ H+ + Tetrahydrofolate + N-Formyl-L-glutamate | cytosol | 2.1.2.5 | 1622_._15_._peg_._1357 | -
rxn00686_c: 5,6,7,8-Tetrahydrofolate:NADP+ oxidoreductase | NADP + Tetrahydrofolate ⇌ NADPH + H+ + Dihydrofolate | cytosol | 1.5.1.3 | 1622_._15_._peg_._1910 | -
rxn01602_c: Dihydrofolate:NADP+ oxidoreductase | NADP + Dihydrofolate ⇌ NADPH + H+ + Folate | cytosol | 1.5.1.3 | 1622_._15_._peg_._1910 | -
rxn01653_c: 5-Formyltetrahydrofolate cyclo-ligase (ADP-forming) | ATP + 5-Formyltetrahydrofolate → ADP + Phosphate + 5-10-Methenyltetrahydrofolate | cytosol | 6.3.3.2 | 1622_._15_._peg_._1613 | -
rxn00910_c: 5-methyltetrahydrofolate:NADP+ oxidoreductase | NADPH + H+ + 5-10-Methylenetetrahydrofolate → NADP + 5-Methyltetrahydrofolate | cytosol | 1.5.1.20 | - | -